Cardiolipin Biosynthesis CL(12:0/14:1(9Z)/16:1(9Z)/28:1(9Z)) (SMP0005896, PW006694)

Organism: Saccharomyces cerevisiae
Category: Metabolite Pathway / Metabolic

Reactions
1. Hydrogen Ion + Glycerone phosphate + NADPH => NADP + Glycerol 3-phosphate
2. (2E)-Hexadecenoyl-CoA + Glycerol 3-phosphate => Coenzyme A + 1-palmitoylglycerol 3-phosphate; catalyst: Glycerol-3-phosphate O-acyltransferase (GPT2, SCT1)
3. Palmityl-CoA + 1-palmitoylglycerol 3-phosphate => Coenzyme A + PA(12:0/14:1(9Z)); catalyst: oleoyl-CoA: lysophosphatidate acyltransferase (LOA1, ALE1, TGL4, SLC1, TGL5)
4. Transport: PA(12:0/14:1(9Z)) [Mitochondrial Outer Membrane] => PA(12:0/14:1(9Z)) [Inner Membrane]; transporter: Ups1/Mdm35p heterodimer (UPS1, MDM35)
5. Transport: PA(12:0/14:1(9Z)) [Endoplasmic Reticulum] => PA(12:0/14:1(9Z)) [Mitochondrial Outer Membrane]; transporter: ERMES COMPLEX (MMM1, MDM12, MDM10, MDM34)
6. PA(12:0/14:1(9Z)) + Cytidine triphosphate + Hydrogen Ion => CDP-DG(12:0/14:1(9Z)) + Pyrophosphate; catalyst: Phosphatidate cytidylyltransferase (CDS1, TAM41); EC 2.7.7.41
7. CDP-DG(12:0/14:1(9Z)) + Glycerol 3-phosphate => Cytidine monophosphate + PGP(16:0/16:0) + Hydrogen Ion; catalyst: CDP-diacylglycerol--glycerol-3-phosphate 3-phosphatidyltransferase (PGS1); EC 2.7.8.5
8. Water + PGP(16:0/16:0) => PG(16:0/16:0) + Phosphate; catalyst: Phosphatidylglycerophosphatase GEP4, mitochondrial (GEP4); EC 3.1.3.27
9. PG(16:0/16:0) + CDP-DG(16:1(9Z)/28:1(9Z)) => Cytidine monophosphate + Hydrogen Ion + CL(12:0/14:1(9Z)/16:1(9Z)/28:1(9Z)); catalyst: Cardiolipin synthase (CMP-forming) (CRD1); EC 2.7.8.41
10. CL(12:0/14:1(9Z)/16:1(9Z)/28:1(9Z)) => CL(12:0/14:1(9Z)/16:1(9Z)/28:1(9Z)) (the change is not specified)
11. CL(12:0/14:1(9Z)/16:1(9Z)/28:1(9Z)) => 1-MLCL(0:0/12:0/14:1(9Z)/16:1(9Z)); catalyst: lipase Cldp1 (CENPK1137D_3078)
12. 1-MLCL(0:0/12:0/14:1(9Z)/16:1(9Z)) => 2-MLCL(12:0/14:1(9Z)/16:1(9Z)/0:0)
13. 2-MLCL(12:0/14:1(9Z)/16:1(9Z)/0:0) => 2-MLCL(12:0/14:1(9Z)/16:1(9Z)/0:0) (the change is not specified)
14. 2-MLCL(12:0/14:1(9Z)/16:1(9Z)/0:0) => CL(12:0/14:1(9Z)/16:1(9Z)/28:1(9Z)); catalyst: transacylase Taz1p (CENPK1137D_1833)

Proteins
Glycerol-3-phosphate O-acyltransferase 2 (GPT2, P36148); Glycerol-3-phosphate O-acyltransferase 1 (SCT1, P32784); acyl-CoA:lyso-phospholipid acyltransferase (ALE1, Q08548); Probable 1-acyl-sn-glycerol-3-phosphate acyltransferase (SLC1, P33333); Lipase 4 (TGL4, P36165); Lysophosphatidic acid:oleoyl-CoA acyltransferase 1 (LOA1, Q06508); Lipase 5 (TGL5, Q12043); CDP-diacylglycerol--glycerol-3-phosphate 3-phosphatidyltransferase (PGS1, P25578); Phosphatidate cytidylyltransferase, mitochondrial (TAM41, P53230); Phosphatidylglycerophosphatase GEP4, mitochondrial (GEP4, P38812); Protein UPS1, mitochondrial (UPS1, Q05776); Mitochondrial distribution and morphology protein 34 (MDM34, P53083); Phosphatidate cytidylyltransferase (CDS1, P38221); Mitochondrial distribution and morphology protein 35 (MDM35, O60200); Maintenance of mitochondrial morphology protein 1 (MMM1, P41800); Mitochondrial distribution and morphology protein 10 (MDM10, P18409); Mitochondrial distribution and morphology protein 12 (MDM12, Q92328); Cardiolipin synthase (CMP-forming) (CRD1, Q07560); lipase Cldp1 (CENPK1137D_3078, N1P9W4); transacylase Taz1p (CENPK1137D_1833, N1NWI7)

Metabolites
(2E)-Hexadecenoyl-CoA; 1-MLCL(0:0/12:0/14:1(9Z)/16:1(9Z)); 1-palmitoylglycerol 3-phosphate; 2-MLCL(12:0/14:1(9Z)/16:1(9Z)/0:0); CDP-DG(12:0/14:1(9Z)); CDP-DG(16:1(9Z)/28:1(9Z)); CL(12:0/14:1(9Z)/16:1(9Z)/28:1(9Z)); Coenzyme A; Cytidine monophosphate; Cytidine triphosphate; Glycerol 3-phosphate; Glycerone phosphate; Hydrogen Ion; NADP; NADPH; PA(12:0/14:1(9Z)); PG(16:0/16:0); PGP(16:0/16:0); Palmityl-CoA; Phosphate; Pyrophosphate; Water

Summary
The biosynthesis of cardiolipin (CL) begins in the endoplasmic reticulum. Glycerone phosphate interacts with an NADPH resulting in the release of NADP and glycerol 3-phosphate. Glycerol 3-phosphate reacts with glycerol-3-phosphate O-acyltransferase resulting in the release of 1-acyl-sn-glycerol 3-phosphate (lysophosphatidic acid or LysoPA). The resulting compound reacts with an acyl-CoA via lysophosphatidate acyltransferase, resulting in the release of a phosphatidic acid (PA or 1,2-diacyl-sn-glycerol 3-phosphate). Phosphatidic acid is transported to the mitochondrial outer membrane. Once in, it gets transported into the mitochondrial inner membrane. The phosphatidic acid reacts with cytidine triphosphate through a phosphatidate cytidyltransferase resulting in the release of a CDP-diacylglycerol (CDP-DG). The resulting compound reacts with a glycerol 3-phosphate through a CDP-diacylglycerol-glycerol-3-phosphate 3-phosphatidyltransferase resulting in the release of cytidine monophosphate and phosphatidylglycerophosphate (PGP). PGP reacts with phosphatidylglycerophosphatase GEP4 resulting in the release of phosphatidylglycerol (PG). PG reacts with a CDP-DG through a cardiolipin synthase resulting in the release of CL and cytidine monophosphate. Cardiolipin remodelling begins with the removal of an acyl chain to form 1-monolysocardiolipin (1-MLCL) via the lipase Cld1p. This is followed by the enzyme Taz1p transferring an acyl chain from a phospholipid (e.g. phosphatidylcholine) to reform cardiolipin.

References
PMID 8196651, PMID 7961476, PMID 15210723, PMID 7476212, PMID 8789261, PMID 9169874, PMID 11544256, PMID 8196765, PMID 24374639, PMID 7608137, PMID 1332308, PMID 8972579, PMID 8203164